# Metabolic pathways - Coxiella burnetii RSA 331 (part 1 of 5)
KEGG pathway cbs01100
Organism: Coxiella burnetii RSA 331 (Prokaryotes > Bacteria > other Gammaproteobacteria > Coxiella)
Projected from a reference pathway through KEGG orthologs, so not all of it need apply to this organism.
Class: Pathway map

[Fatty acid biosynthesis, elongation (module M00083, complete in this genome)]
Step 1: Acetyl-[acyl-carrier protein] + Malonyl-[acyl-carrier protein] <=> Acetoacetyl-[acp]. Acetyl-[acyl-carrier protein] + Malonyl-[acyl-carrier protein] <=> Acetoacetyl-[acp] + CO2 + Acyl-carrier protein (R04355, EC 2.3.1.179). Catalysed by 3-oxoacyl-[acyl-carrier-protein] synthase II: fabF (COXBURSA331_A0606), COXBURSA331_A2170.
Step 2: Acetoacetyl-[acp] <=> (3R)-3-Hydroxybutanoyl-[acyl-carrier protein]. (3R)-3-Hydroxybutanoyl-[acyl-carrier protein] + NADP+ <=> Acetoacetyl-[acp] + NADPH + H+ (R04533, EC 1.1.1.100). Catalysed by 3-oxoacyl-[acyl-carrier protein] reductase: fabG (COXBURSA331_A0604), COXBURSA331_A0820.
Step 3: (3R)-3-Hydroxybutanoyl-[acyl-carrier protein] <=> But-2-enoyl-[acyl-carrier protein]. (3R)-3-Hydroxybutanoyl-[acyl-carrier protein] <=> But-2-enoyl-[acyl-carrier protein] + H2O (R04428, EC 4.2.1.59). Catalysed by 3-hydroxyacyl-[acyl-carrier protein] dehydratase / trans-2-decenoyl-[acyl-carrier protein] isomerase: COXBURSA331_A2168; 3-hydroxyacyl-[acyl-carrier-protein] dehydratase: fabZ (COXBURSA331_A0727), COXBURSA331_A2169.
Step 4: But-2-enoyl-[acyl-carrier protein] <=> Butyryl-[acp]. Butyryl-[acp] + NAD+ <=> But-2-enoyl-[acyl-carrier protein] + NADH + H+ (R04429, EC 1.3.1.9). Catalysed by enoyl-[acyl-carrier protein] reductase / trans-2-enoyl-CoA reductase (NAD+): COXBURSA331_A0369.
Step 5: Butyryl-[acp] + Malonyl-[acyl-carrier protein] <=> 3-Oxohexanoyl-[acp]. Butyryl-[acp] + Malonyl-[acyl-carrier protein] <=> 3-Oxohexanoyl-[acp] + CO2 + Acyl-carrier protein (R04952, EC 2.3.1.179). Catalysed by 3-oxoacyl-[acyl-carrier-protein] synthase II: fabF, COXBURSA331_A2170.
Step 6: 3-Oxohexanoyl-[acp] <=> (3R)-3-Hydroxyhexanoyl-[acyl-carrier protein]. (3R)-3-Hydroxyhexanoyl-[acyl-carrier protein] + NADP+ <=> 3-Oxohexanoyl-[acp] + NADPH + H+ (R04953, EC 1.1.1.100). Catalysed by 3-oxoacyl-[acyl-carrier protein] reductase: fabG, COXBURSA331_A0820.
Step 7: (3R)-3-Hydroxyhexanoyl-[acyl-carrier protein] <=> trans-Hex-2-enoyl-[acp]. (3R)-3-Hydroxyhexanoyl-[acyl-carrier protein] <=> trans-Hex-2-enoyl-[acp] + H2O (R04954, EC 4.2.1.59). Catalysed by 3-hydroxyacyl-[acyl-carrier protein] dehydratase / trans-2-decenoyl-[acyl-carrier protein] isomerase: COXBURSA331_A2168; 3-hydroxyacyl-[acyl-carrier-protein] dehydratase: fabZ, COXBURSA331_A2169.
Step 8: trans-Hex-2-enoyl-[acp] <=> Hexanoyl-[acp]. Hexanoyl-[acp] + NAD+ <=> trans-Hex-2-enoyl-[acp] + NADH + H+ (R04955, EC 1.3.1.9). Catalysed by enoyl-[acyl-carrier protein] reductase / trans-2-enoyl-CoA reductase (NAD+): COXBURSA331_A0369.
Step 9: Hexanoyl-[acp] + Malonyl-[acyl-carrier protein] <=> 3-Oxooctanoyl-[acp]. Hexanoyl-[acp] + Malonyl-[acyl-carrier protein] <=> 3-Oxooctanoyl-[acp] + CO2 + Acyl-carrier protein (R04957, EC 2.3.1.179). Catalysed by 3-oxoacyl-[acyl-carrier-protein] synthase II: fabF, COXBURSA331_A2170.
Step 10: 3-Oxooctanoyl-[acp] <=> (3R)-3-Hydroxyoctanoyl-[acyl-carrier protein]. (3R)-3-Hydroxyoctanoyl-[acyl-carrier protein] + NADP+ <=> 3-Oxooctanoyl-[acp] + NADPH + H+ (R04536, EC 1.1.1.100). Catalysed by 3-oxoacyl-[acyl-carrier protein] reductase: fabG, COXBURSA331_A0820.
Step 11: (3R)-3-Hydroxyoctanoyl-[acyl-carrier protein] <=> trans-Oct-2-enoyl-[acp]. (3R)-3-Hydroxyoctanoyl-[acyl-carrier protein] <=> trans-Oct-2-enoyl-[acp] + H2O (R04537, EC 4.2.1.59). Catalysed by 3-hydroxyacyl-[acyl-carrier protein] dehydratase / trans-2-decenoyl-[acyl-carrier protein] isomerase: COXBURSA331_A2168; 3-hydroxyacyl-[acyl-carrier-protein] dehydratase: fabZ, COXBURSA331_A2169.
Step 12: trans-Oct-2-enoyl-[acp] <=> Octanoyl-[acp]. Octanoyl-[acp] + NAD+ <=> trans-Oct-2-enoyl-[acp] + NADH + H+ (R04958, EC 1.3.1.9). Catalysed by enoyl-[acyl-carrier protein] reductase / trans-2-enoyl-CoA reductase (NAD+): COXBURSA331_A0369.
Step 13: Octanoyl-[acp] + Malonyl-[acyl-carrier protein] <=> 3-Oxodecanoyl-[acp]. Octanoyl-[acp] + Malonyl-[acyl-carrier protein] <=> 3-Oxodecanoyl-[acp] + CO2 + Acyl-carrier protein (R04960, EC 2.3.1.179). Catalysed by 3-oxoacyl-[acyl-carrier-protein] synthase II: fabF, COXBURSA331_A2170.
Step 14: 3-Oxodecanoyl-[acp] <=> (3R)-3-Hydroxydecanoyl-[acyl-carrier protein]. (3R)-3-Hydroxydecanoyl-[acyl-carrier protein] + NADP+ <=> 3-Oxodecanoyl-[acp] + NADPH (R04534, EC 1.1.1.100). Catalysed by 3-oxoacyl-[acyl-carrier protein] reductase: fabG, COXBURSA331_A0820.
Step 15: (3R)-3-Hydroxydecanoyl-[acyl-carrier protein] <=> trans-Dec-2-enoyl-[acp]. (3R)-3-Hydroxydecanoyl-[acyl-carrier protein] <=> trans-Dec-2-enoyl-[acp] + H2O (R04535, EC 4.2.1.59). Catalysed by 3-hydroxyacyl-[acyl-carrier protein] dehydratase / trans-2-decenoyl-[acyl-carrier protein] isomerase: COXBURSA331_A2168; 3-hydroxyacyl-[acyl-carrier-protein] dehydratase: fabZ, COXBURSA331_A2169.
Step 16: trans-Dec-2-enoyl-[acp] <=> Decanoyl-[acp]. Decanoyl-[acp] + NAD+ <=> trans-Dec-2-enoyl-[acp] + NADH + H+ (R04961, EC 1.3.1.9). Catalysed by enoyl-[acyl-carrier protein] reductase / trans-2-enoyl-CoA reductase (NAD+): COXBURSA331_A0369.
Step 17: Decanoyl-[acp] + Malonyl-[acyl-carrier protein] <=> 3-Oxododecanoyl-[acp]. Decanoyl-[acp] + Malonyl-[acyl-carrier protein] <=> 3-Oxododecanoyl-[acp] + CO2 + Acyl-carrier protein (R04963, EC 2.3.1.179). Catalysed by 3-oxoacyl-[acyl-carrier-protein] synthase II: fabF, COXBURSA331_A2170.
Step 18: 3-Oxododecanoyl-[acp] <=> (3R)-3-Hydroxydodecanoyl-[acyl-carrier protein]. (3R)-3-Hydroxydodecanoyl-[acyl-carrier protein] + NADP+ <=> 3-Oxododecanoyl-[acp] + NADPH + H+ (R04964, EC 1.1.1.100). Catalysed by 3-oxoacyl-[acyl-carrier protein] reductase: fabG, COXBURSA331_A0820.
Step 19: (3R)-3-Hydroxydodecanoyl-[acyl-carrier protein] <=> trans-Dodec-2-enoyl-[acp]. (3R)-3-Hydroxydodecanoyl-[acyl-carrier protein] <=> trans-Dodec-2-enoyl-[acp] + H2O (R04965, EC 4.2.1.59). Catalysed by 3-hydroxyacyl-[acyl-carrier protein] dehydratase / trans-2-decenoyl-[acyl-carrier protein] isomerase: COXBURSA331_A2168; 3-hydroxyacyl-[acyl-carrier-protein] dehydratase: fabZ, COXBURSA331_A2169.
Step 20: trans-Dodec-2-enoyl-[acp] <=> Dodecanoyl-[acyl-carrier protein]. Dodecanoyl-[acyl-carrier protein] + NAD+ <=> trans-Dodec-2-enoyl-[acp] + NADH + H+ (R04724, EC 1.3.1.9). Catalysed by enoyl-[acyl-carrier protein] reductase / trans-2-enoyl-CoA reductase (NAD+): COXBURSA331_A0369.
Step 21: Dodecanoyl-[acyl-carrier protein] + Malonyl-[acyl-carrier protein] <=> 3-Oxotetradecanoyl-[acp]. Dodecanoyl-[acyl-carrier protein] + Malonyl-[acyl-carrier protein] <=> 3-Oxotetradecanoyl-[acp] + CO2 + Acyl-carrier protein (R04726, EC 2.3.1.179). Catalysed by 3-oxoacyl-[acyl-carrier-protein] synthase II: fabF, COXBURSA331_A2170.
Step 22: 3-Oxotetradecanoyl-[acp] <=> (3R)-3-Hydroxytetradecanoyl-[acyl-carrier protein]. (3R)-3-Hydroxytetradecanoyl-[acyl-carrier protein] + NADP+ <=> 3-Oxotetradecanoyl-[acp] + NADPH + H+ (R04566, EC 1.1.1.100). Catalysed by 3-oxoacyl-[acyl-carrier protein] reductase: fabG, COXBURSA331_A0820.
Step 23: (3R)-3-Hydroxytetradecanoyl-[acyl-carrier protein] <=> trans-Tetradec-2-enoyl-[acp]. (3R)-3-Hydroxytetradecanoyl-[acyl-carrier protein] <=> trans-Tetradec-2-enoyl-[acp] + H2O (R04568, EC 4.2.1.59). Catalysed by 3-hydroxyacyl-[acyl-carrier protein] dehydratase / trans-2-decenoyl-[acyl-carrier protein] isomerase: COXBURSA331_A2168; 3-hydroxyacyl-[acyl-carrier-protein] dehydratase: fabZ, COXBURSA331_A2169.
Step 24: trans-Tetradec-2-enoyl-[acp] <=> Tetradecanoyl-[acp]. Tetradecanoyl-[acp] + NAD+ <=> trans-Tetradec-2-enoyl-[acp] + NADH + H+ (R04966, EC 1.3.1.9). Catalysed by enoyl-[acyl-carrier protein] reductase / trans-2-enoyl-CoA reductase (NAD+): COXBURSA331_A0369.
Step 25: Tetradecanoyl-[acp] + Malonyl-[acyl-carrier protein] <=> 3-Oxohexadecanoyl-[acp]. Tetradecanoyl-[acp] + Malonyl-[acyl-carrier protein] <=> 3-Oxohexadecanoyl-[acp] + CO2 + Acyl-carrier protein (R04968, EC 2.3.1.179). Catalysed by 3-oxoacyl-[acyl-carrier-protein] synthase II: fabF, COXBURSA331_A2170.
Step 26: 3-Oxohexadecanoyl-[acp] <=> (3R)-3-Hydroxypalmitoyl-[acyl-carrier protein]. (3R)-3-Hydroxypalmitoyl-[acyl-carrier protein] + NADP+ <=> 3-Oxohexadecanoyl-[acp] + NADPH + H+ (R04543, EC 1.1.1.100). Catalysed by 3-oxoacyl-[acyl-carrier protein] reductase: fabG, COXBURSA331_A0820.
Step 27: (3R)-3-Hydroxypalmitoyl-[acyl-carrier protein] <=> trans-Hexadec-2-enoyl-[acp]. (3R)-3-Hydroxypalmitoyl-[acyl-carrier protein] <=> trans-Hexadec-2-enoyl-[acp] + H2O (R04544, EC 4.2.1.59). Catalysed by 3-hydroxyacyl-[acyl-carrier protein] dehydratase / trans-2-decenoyl-[acyl-carrier protein] isomerase: COXBURSA331_A2168; 3-hydroxyacyl-[acyl-carrier-protein] dehydratase: fabZ, COXBURSA331_A2169.
Step 28: trans-Hexadec-2-enoyl-[acp] <=> Hexadecanoyl-[acp]. Hexadecanoyl-[acp] + NAD+ <=> trans-Hexadec-2-enoyl-[acp] + NADH + H+ (R04969, EC 1.3.1.9). Catalysed by enoyl-[acyl-carrier protein] reductase / trans-2-enoyl-CoA reductase (NAD+): COXBURSA331_A0369.

[Citrate cycle (TCA cycle, Krebs cycle) (module M00009, complete in this genome)]
Step 1: Acetyl-CoA + Oxaloacetate <=> Citrate. Citrate + CoA <=> Acetyl-CoA + H2O + Oxaloacetate (R00351, EC 2.3.3.1, 2.3.3.5). Catalysed by citrate synthase: gltA (COXBURSA331_A1570); 2-methylcitrate synthase: prpC (COXBURSA331_A1176).
Step 2: Citrate <=> Isocitrate. Citrate <=> cis-Aconitate + H2O (R01325, EC 4.2.1.3). Catalysed by aconitate hydratase: acnA (COXBURSA331_A1910). Then: Isocitrate <=> cis-Aconitate + H2O (R01900, EC 4.2.1.3). Catalysed by aconitate hydratase: acnA. Alternatively: Citrate <=> Isocitrate (R01324, EC 4.2.1.3). Catalysed by aconitate hydratase: acnA.
Step 3: Isocitrate <=> 2-Oxoglutarate. Isocitrate + NADP+ <=> Oxalosuccinate + NADPH + H+ (R01899, EC 1.1.1.42). Catalysed by isocitrate dehydrogenase: icd (COXBURSA331_A1349). Then: Oxalosuccinate <=> 2-Oxoglutarate + CO2 (R00268, EC 1.1.1.42). Catalysed by isocitrate dehydrogenase: icd. Alternatively: Isocitrate + NADP+ <=> 2-Oxoglutarate + CO2 + NADPH + H+ (R00267, EC 1.1.1.42). Catalysed by isocitrate dehydrogenase: icd.
Step 4: 2-Oxoglutarate + Enzyme N6-(lipoyl)lysine => [Dihydrolipoyllysine-residue succinyltransferase] S-succinyldihydrolipoyllysine. 2-Oxoglutarate + Thiamin diphosphate <=> 3-Carboxy-1-hydroxypropyl-ThPP + CO2 (R00621, EC 1.2.4.2). Catalysed by 2-oxoglutarate dehydrogenase E1 component: sucA (COXBURSA331_A1559). Then: 3-Carboxy-1-hydroxypropyl-ThPP + Enzyme N6-(lipoyl)lysine <=> [Dihydrolipoyllysine-residue succinyltransferase] S-succinyldihydrolipoyllysine + Thiamin diphosphate (R03316, EC 1.2.4.2). Catalysed by 2-oxoglutarate dehydrogenase E1 component: sucA. Alternatively: 2-Oxoglutarate + Enzyme N6-(lipoyl)lysine <=> [Dihydrolipoyllysine-residue succinyltransferase] S-succinyldihydrolipoyllysine + CO2 (R01700, EC 1.2.4.2). Catalysed by 2-oxoglutarate dehydrogenase E1 component: sucA.
Step 5: [Dihydrolipoyllysine-residue succinyltransferase] S-succinyldihydrolipoyllysine => Succinyl-CoA + Enzyme N6-(dihydrolipoyl)lysine. Succinyl-CoA + Enzyme N6-(dihydrolipoyl)lysine <=> CoA + [Dihydrolipoyllysine-residue succinyltransferase] S-succinyldihydrolipoyllysine (R02570, EC 2.3.1.61). Catalysed by 2-oxoglutarate dehydrogenase E2 component (dihydrolipoamide succinyltransferase): sucB (COXBURSA331_A1558).
Step 6: Enzyme N6-(dihydrolipoyl)lysine <=> Enzyme N6-(lipoyl)lysine. Enzyme N6-(dihydrolipoyl)lysine + NAD+ <=> Enzyme N6-(lipoyl)lysine + NADH + H+ (R07618, EC 1.8.1.4). Catalysed by dihydrolipoyl dehydrogenase: lpdA (COXBURSA331_A0571).
Step 7: Succinyl-CoA <=> Succinate. ATP + Succinate + CoA <=> ADP + Orthophosphate + Succinyl-CoA (R00405, EC 6.2.1.5). Catalysed by succinyl-CoA synthetase alpha subunit: sucD (COXBURSA331_A1556); succinyl-CoA synthetase beta subunit: sucC (COXBURSA331_A1557).
Step 8: Succinate <=> Fumarate. Quinone + Succinate <=> Hydroquinone + Fumarate (R02164, EC 1.3.5.1). Catalysed by succinate dehydrogenase flavoprotein subunit: sdhA (COXBURSA331_A1561); succinate dehydrogenase iron-sulfur subunit: sdhB (COXBURSA331_A1560); succinate dehydrogenase cytochrome b subunit: sdhC (COXBURSA331_A1563); succinate dehydrogenase membrane anchor subunit: sdhD (COXBURSA331_A1562).
Step 9: Fumarate <=> (S)-Malate. (S)-Malate <=> Fumarate + H2O (R01082, EC 4.2.1.2). Catalysed by fumarate hydratase, class II: fumC (COXBURSA331_A1238).
Step 10: (S)-Malate <=> Oxaloacetate. (S)-Malate + NAD+ <=> Oxaloacetate + NADH + H+ (R00342, EC 1.1.1.37). Catalysed by malate dehydrogenase: mdh (COXBURSA331_A1384).

[Heme biosynthesis, plants and bacteria, glutamate => heme (module M00121, complete in this genome)]
Step 1: L-Glutamate <=> L-Glutamyl-tRNA(Glu). tRNA(Glu) + L-Glutamate + ATP <=> L-Glutamyl-tRNA(Glu) + Diphosphate + AMP (R05578, EC 6.1.1.17, 6.1.1.24). Catalysed by glutamyl-tRNA synthetase: gltX2 (COXBURSA331_A0298); nondiscriminating glutamyl-tRNA synthetase: gltX1 (COXBURSA331_A1667).
Step 2: L-Glutamyl-tRNA(Glu) <=> (S)-4-Amino-5-oxopentanoate. L-Glutamyl-tRNA(Glu) + NADPH + H+ <=> (S)-4-Amino-5-oxopentanoate + tRNA(Glu) + NADP+ (R04109, EC 1.2.1.70). Catalysed by glutamyl-tRNA reductase: hemA (COXBURSA331_A0118).
Step 3: (S)-4-Amino-5-oxopentanoate <=> 5-Aminolevulinate. 5-Aminolevulinate <=> (S)-4-Amino-5-oxopentanoate (R02272, EC 5.4.3.8). Catalysed by glutamate-1-semialdehyde 2,1-aminomutase: hemL (COXBURSA331_A2085).
Step 4: 5-Aminolevulinate <=> Porphobilinogen. 2 5-Aminolevulinate <=> Porphobilinogen + 2 H2O (R00036, EC 4.2.1.24). Catalysed by porphobilinogen synthase: hemB (COXBURSA331_A1584).
Step 5: Porphobilinogen <=> Hydroxymethylbilane. 4 Porphobilinogen + H2O <=> Hydroxymethylbilane + 4 Ammonia (R00084, EC 2.5.1.61). Catalysed by hydroxymethylbilane synthase: hemC (COXBURSA331_A0011).
Step 6: Hydroxymethylbilane <=> Uroporphyrinogen III. Hydroxymethylbilane <=> Uroporphyrinogen III + H2O (R03165, EC 4.2.1.75). Catalysed by uroporphyrinogen-III synthase: hemD (COXBURSA331_A0008).
Step 7: Uroporphyrinogen III <=> Coproporphyrinogen III. Uroporphyrinogen III <=> Coproporphyrinogen III + 4 CO2 (R03197, EC 4.1.1.37). Catalysed by uroporphyrinogen decarboxylase: hemE (COXBURSA331_A0377).
Step 8: Coproporphyrinogen III <=> Protoporphyrinogen IX. Coproporphyrinogen III + Oxygen <=> Protoporphyrinogen IX + 2 CO2 + 2 H2O (R03220, EC 1.3.3.3). Catalysed by coproporphyrinogen III oxidase: hemF (COXBURSA331_A1921).
Step 9: Protoporphyrinogen IX <=> Protoporphyrin. Protoporphyrinogen IX + 3 Acceptor <=> Protoporphyrin + 3 Reduced acceptor (R12605, EC 1.3.99.-). Catalysed by protoporphyrinogen IX oxidase: COXBURSA331_A2084.
Step 10: Protoporphyrin <=> Heme. Protoporphyrin + Fe2+ <=> Heme + 2 H+ (R00310, EC 4.98.1.1). Catalysed by protoporphyrin/coproporphyrin ferrochelatase: hemH (COXBURSA331_A0153).

[Leucine degradation, leucine => acetoacetate + acetyl-CoA (module M00036, complete in this genome)]
Step 1: L-Leucine <=> 4-Methyl-2-oxopentanoate. L-Leucine + 2-Oxoglutarate <=> 4-Methyl-2-oxopentanoate + L-Glutamate (R01090, EC 2.6.1.42). Catalysed by branched-chain amino acid aminotransferase: COXBURSA331_A0525.
Step 2: 4-Methyl-2-oxopentanoate + Enzyme N6-(lipoyl)lysine => [Dihydrolipoyllysine-residue (2-methylpropanoyl)transferase] S-(3-methylbutanoyl)dihydrolipoyllysine. 4-Methyl-2-oxopentanoate + Thiamin diphosphate <=> 3-Methyl-1-hydroxybutyl-ThPP + CO2 (R07601, EC 1.2.4.4). Catalysed by 2-oxoisovalerate dehydrogenase E1 component subunit alpha: pdhA (COXBURSA331_A0754); 2-oxoisovalerate dehydrogenase E1 component subunit beta: pdhB (COXBURSA331_A0753). Then: 3-Methyl-1-hydroxybutyl-ThPP + Enzyme N6-(lipoyl)lysine <=> [Dihydrolipoyllysine-residue (2-methylpropanoyl)transferase] S-(3-methylbutanoyl)dihydrolipoyllysine + Thiamin diphosphate (R07602, EC 1.2.4.4). Catalysed by 2-oxoisovalerate dehydrogenase E1 component subunit alpha: pdhA; 2-oxoisovalerate dehydrogenase E1 component subunit beta: pdhB.
Step 3: [Dihydrolipoyllysine-residue (2-methylpropanoyl)transferase] S-(3-methylbutanoyl)dihydrolipoyllysine <=> 3-Methylbutanoyl-CoA + Enzyme N6-(dihydrolipoyl)lysine. 3-Methylbutanoyl-CoA + Enzyme N6-(dihydrolipoyl)lysine <=> CoA + [Dihydrolipoyllysine-residue (2-methylpropanoyl)transferase] S-(3-methylbutanoyl)dihydrolipoyllysine (R04097, EC 2.3.1.168). Catalysed by 2-oxoisovalerate dehydrogenase E2 component (dihydrolipoyl transacylase): pdhC (COXBURSA331_A0752).
Step 4: Enzyme N6-(dihydrolipoyl)lysine <=> Enzyme N6-(lipoyl)lysine. Reaction R07618 (lpdA), as in step 6 of module M00009.
Step 5: From the product of step 3: 3-Methylbutanoyl-CoA <=> 3-Methylcrotonyl-CoA. 3-Methylbutanoyl-CoA + FAD <=> 3-Methylcrotonyl-CoA + FADH2 (R04095, EC 1.3.8.4). Catalysed by isovaleryl-CoA dehydrogenase: COXBURSA331_A0966.
Step 6: 3-Methylcrotonyl-CoA <=> 3-Methylglutaconyl-CoA. ATP + 3-Methylcrotonyl-CoA + HCO3- <=> ADP + Orthophosphate + 3-Methylglutaconyl-CoA (R04138, EC 6.4.1.4). Catalysed by 3-methylcrotonyl-CoA carboxylase alpha subunit: COXBURSA331_A0962; 3-methylcrotonyl-CoA carboxylase beta subunit: COXBURSA331_A0964.
Step 7: 3-Methylglutaconyl-CoA <=> (S)-3-Hydroxy-3-methylglutaryl-CoA. (S)-3-Hydroxy-3-methylglutaryl-CoA <=> 3-Methylglutaconyl-CoA + H2O (R02085, EC 4.2.1.18). Catalysed by methylglutaconyl-CoA hydratase: COXBURSA331_A0963.
Step 8: (S)-3-Hydroxy-3-methylglutaryl-CoA <=> Acetoacetate. (S)-3-Hydroxy-3-methylglutaryl-CoA <=> Acetyl-CoA + Acetoacetate (R01360, EC 4.1.3.4). Catalysed by hydroxymethylglutaryl-CoA lyase: leuA (COXBURSA331_A0633).

[Deoxyribonucleotide biosynthesis, ADP/GDP/CDP/UDP => dATP/dGTP/dCTP/dUTP (module M00053, complete in this genome)]
Step 1: ADP <=> dADP. dADP + Thioredoxin disulfide + H2O <=> Thioredoxin + ADP (R02017, EC 1.17.4.1). Catalysed by ribonucleoside-diphosphate reductase alpha chain: COXBURSA331_A1736; ribonucleoside-diphosphate reductase beta chain: COXBURSA331_A1737.
Step 2: dADP <=> dATP. ATP + dADP <=> ADP + dATP (R01137, EC 2.7.4.6). Catalysed by nucleoside-diphosphate kinase: ndk (COXBURSA331_A1402).
Step 3: New starting compound: GDP <=> dGDP. dGDP + Thioredoxin disulfide + H2O <=> GDP + Thioredoxin (R02019, EC 1.17.4.1). Catalysed by ribonucleoside-diphosphate reductase alpha chain: COXBURSA331_A1736; ribonucleoside-diphosphate reductase beta chain: COXBURSA331_A1737.
Step 4: dGDP <=> dGTP. ATP + dGDP <=> ADP + dGTP (R01857, EC 2.7.4.6). Catalysed by nucleoside-diphosphate kinase: ndk.
Step 5: New starting compound: CDP <=> dCDP. dCDP + Thioredoxin disulfide + H2O <=> Thioredoxin + CDP (R02024, EC 1.17.4.1). Catalysed by ribonucleoside-diphosphate reductase alpha chain: COXBURSA331_A1736; ribonucleoside-diphosphate reductase beta chain: COXBURSA331_A1737.
Step 6: dCDP <=> dCTP. ATP + dCDP <=> ADP + dCTP (R02326, EC 2.7.4.6). Catalysed by nucleoside-diphosphate kinase: ndk.
Step 7: New starting compound: UDP <=> dUDP. dUDP + Thioredoxin disulfide + H2O <=> Thioredoxin + UDP (R02018, EC 1.17.4.1). Catalysed by ribonucleoside-diphosphate reductase alpha chain: COXBURSA331_A1736; ribonucleoside-diphosphate reductase beta chain: COXBURSA331_A1737.
Step 8: dUDP <=> dUTP. ATP + dUDP <=> ADP + dUTP (R02331, EC 2.7.4.6). Catalysed by nucleoside-diphosphate kinase: ndk.

[Gluconeogenesis, oxaloacetate => fructose-6P (module M00003, complete in this genome)]
Step 1: Oxaloacetate <=> Phosphoenolpyruvate. ATP + Oxaloacetate <=> ADP + Phosphoenolpyruvate + CO2 (R00341, EC 4.1.1.49). Catalysed by phosphoenolpyruvate carboxykinase (ATP): pckA (COXBURSA331_A2217).
Step 2: Phosphoenolpyruvate <=> 2-Phospho-D-glycerate. 2-Phospho-D-glycerate <=> Phosphoenolpyruvate + H2O (R00658, EC 4.2.1.11). Catalysed by enolase 1/2/3: eno (COXBURSA331_A1865).
Step 3: 2-Phospho-D-glycerate <=> 3-Phospho-D-glycerate (R01518, EC 5.4.2.12). Catalysed by 2,3-bisphosphoglycerate-independent phosphoglycerate mutase: gpmI (COXBURSA331_A1720).
Step 4: 3-Phospho-D-glycerate <=> 3-Phospho-D-glyceroyl phosphate. ATP + 3-Phospho-D-glycerate <=> ADP + 3-Phospho-D-glyceroyl phosphate (R01512, EC 2.7.2.3). Catalysed by phosphoglycerate kinase: pgk (COXBURSA331_A1979).
Step 5: 3-Phospho-D-glyceroyl phosphate <=> D-Glyceraldehyde 3-phosphate. D-Glyceraldehyde 3-phosphate + Orthophosphate + NAD+ <=> 3-Phospho-D-glyceroyl phosphate + NADH + H+ (R01061, EC 1.2.1.12). Catalysed by glyceraldehyde 3-phosphate dehydrogenase (phosphorylating): gap (COXBURSA331_A1980).
Step 6: D-Glyceraldehyde 3-phosphate <=> Glycerone phosphate (R01015, EC 5.3.1.1). Catalysed by triosephosphate isomerase (TIM): tpiA (COXBURSA331_A1621).
Step 7: Glycerone phosphate + D-Glyceraldehyde 3-phosphate <=> D-Fructose 1,6-bisphosphate. D-Fructose 1,6-bisphosphate <=> Glycerone phosphate + D-Glyceraldehyde 3-phosphate (R01068, EC 4.1.2.13). Catalysed by fructose 1,6-bisphosphate aldolase/phosphatase: COXBURSA331_A0625; fructose-bisphosphate aldolase, class II: fba (COXBURSA331_A1974).
Step 8: D-Fructose 1,6-bisphosphate <=> D-Fructose 6-phosphate. D-Fructose 1,6-bisphosphate + H2O <=> D-Fructose 6-phosphate + Orthophosphate (R00762, EC 3.1.3.11). Catalysed by fructose 1,6-bisphosphate aldolase/phosphatase: COXBURSA331_A0625.

[PreQ1 biosynthesis, GTP => 7-Aminomethyl-7-deazaguanine (module M00988, complete in this genome)]
Step 1: GTP <=> Formamidopyrimidine nucleoside triphosphate. GTP + H2O <=> Formamidopyrimidine nucleoside triphosphate (R00428, EC 3.5.4.16). Catalysed by GTP cyclohydrolase IA: folE (COXBURSA331_A1153).
Step 2: Formamidopyrimidine nucleoside triphosphate <=> 2,5-Diaminopyrimidine nucleoside triphosphate. Formamidopyrimidine nucleoside triphosphate + H2O <=> 2,5-Diaminopyrimidine nucleoside triphosphate + Formate (R05046, EC 3.5.4.16). Catalysed by GTP cyclohydrolase IA: folE.
Step 3: 2,5-Diaminopyrimidine nucleoside triphosphate <=> 2,5-Diamino-6-(5'-triphosphoryl-3',4'-trihydroxy-2'-oxopentyl)-amino-4-oxopyrimidine (R05048, EC 3.5.4.16). Catalysed by GTP cyclohydrolase IA: folE.
Step 4: 2,5-Diamino-6-(5'-triphosphoryl-3',4'-trihydroxy-2'-oxopentyl)-amino-4-oxopyrimidine <=> 7,8-Dihydroneopterin 3'-triphosphate. 7,8-Dihydroneopterin 3'-triphosphate + H2O <=> 2,5-Diamino-6-(5'-triphosphoryl-3',4'-trihydroxy-2'-oxopentyl)-amino-4-oxopyrimidine (R04639, EC 3.5.4.16). Catalysed by GTP cyclohydrolase IA: folE.
Step 5: 7,8-Dihydroneopterin 3'-triphosphate <=> 6-Carboxy-5,6,7,8-tetrahydropterin. 7,8-Dihydroneopterin 3'-triphosphate + H2O <=> 6-Carboxy-5,6,7,8-tetrahydropterin + Acetaldehyde + Triphosphate (R09959, EC 4.1.2.50). Catalysed by 6-pyruvoyltetrahydropterin/6-carboxytetrahydropterin synthase: COXBURSA331_A2086.
Step 6: 6-Carboxy-5,6,7,8-tetrahydropterin <=> 7-Carboxy-7-carbaguanine. 6-Carboxy-5,6,7,8-tetrahydropterin <=> 7-Carboxy-7-carbaguanine + Ammonia (R10002, EC 4.3.99.3). Catalysed by 7-carboxy-7-deazaguanine synthase: COXBURSA331_A0178.
Step 7: 7-Carboxy-7-carbaguanine <=> 7-Cyano-7-carbaguanine. 2 ATP + Ammonia + 7-Carboxy-7-carbaguanine <=> 2 AMP + 2 Diphosphate + 7-Cyano-7-carbaguanine (R09978, EC 6.3.4.20). Catalysed by 7-cyano-7-deazaguanine synthase: queC (COXBURSA331_A2202).
Step 8: 7-Cyano-7-carbaguanine <=> 7-Aminomethyl-7-carbaguanine. 7-Aminomethyl-7-carbaguanine + 2 NADP+ <=> 7-Cyano-7-carbaguanine + 2 NADPH + 2 H+ (R07605, EC 1.7.1.13). Catalysed by 7-cyano-7-deazaguanine reductase: queF (COXBURSA331_A0243).

[Shikimate pathway, phosphoenolpyruvate + erythrose-4P => chorismate (module M00022, complete in this genome)]
Step 1: Phosphoenolpyruvate + D-Erythrose 4-phosphate <=> 2-Dehydro-3-deoxy-D-arabino-heptonate 7-phosphate. Phosphoenolpyruvate + D-Erythrose 4-phosphate + H2O <=> 2-Dehydro-3-deoxy-D-arabino-heptonate 7-phosphate + Orthophosphate (R01826, EC 2.5.1.54). Catalysed by 3-deoxy-7-phosphoheptulonate synthase: COXBURSA331_A0957.
Step 2: 2-Dehydro-3-deoxy-D-arabino-heptonate 7-phosphate <=> 3-Dehydroquinate. 2-Dehydro-3-deoxy-D-arabino-heptonate 7-phosphate <=> 3-Dehydroquinate + Orthophosphate (R03083, EC 4.2.3.4). Catalysed by 3-dehydroquinate synthase: aroB (COXBURSA331_A2098).
Step 3: 3-Dehydroquinate <=> 3-Dehydroshikimate. 3-Dehydroquinate <=> 3-Dehydroshikimate + H2O (R03084, EC 4.2.1.10). Catalysed by 3-dehydroquinate dehydratase I: aroD (COXBURSA331_A0010).
Step 4: 3-Dehydroshikimate <=> Shikimate. Shikimate + NADP+ <=> 3-Dehydroshikimate + NADPH + H+ (R02413, EC 1.1.1.25). Catalysed by shikimate dehydrogenase: aroE (COXBURSA331_A2191).
Step 5: Shikimate <=> Shikimate 3-phosphate. ATP + Shikimate <=> ADP + Shikimate 3-phosphate (R02412, EC 2.7.1.71). Catalysed by shikimate kinase: aroK (COXBURSA331_A2097).
Step 6: Shikimate 3-phosphate <=> 5-O-(1-Carboxyvinyl)-3-phosphoshikimate. Phosphoenolpyruvate + Shikimate 3-phosphate <=> Orthophosphate + 5-O-(1-Carboxyvinyl)-3-phosphoshikimate (R03460, EC 2.5.1.19). Catalysed by 3-phosphoshikimate 1-carboxyvinyltransferase: aroA (COXBURSA331_A0640).
Step 7: 5-O-(1-Carboxyvinyl)-3-phosphoshikimate <=> Chorismate. 5-O-(1-Carboxyvinyl)-3-phosphoshikimate <=> Chorismate + Orthophosphate (R01714, EC 4.2.3.5). Catalysed by chorismate synthase: aroC (COXBURSA331_A1076).

[UDP-MurNAc biosynthesis, Fru-6P => UDP-MurNAc (module M00995, complete in this genome)]
Step 1: D-Fructose 6-phosphate <=> D-Glucosamine 6-phosphate. L-Glutamine + D-Fructose 6-phosphate <=> L-Glutamate + D-Glucosamine 6-phosphate (R00768, EC 2.6.1.16). Catalysed by glutamine---fructose-6-phosphate transaminase (isomerizing): glmS (COXBURSA331_A1985).
Step 2: D-Glucosamine 6-phosphate <=> alpha-D-Glucosamine 1-phosphate. alpha-D-Glucosamine 1-phosphate <=> D-Glucosamine 6-phosphate (R02060, EC 5.4.2.10). Catalysed by phosphoglucosamine mutase: glmM (COXBURSA331_A1504).
Step 3: alpha-D-Glucosamine 1-phosphate <=> N-Acetyl-alpha-D-glucosamine 1-phosphate. Acetyl-CoA + alpha-D-Glucosamine 1-phosphate <=> CoA + N-Acetyl-alpha-D-glucosamine 1-phosphate (R05332, EC 2.3.1.157). Catalysed by bifunctional UDP-N-acetylglucosamine pyrophosphorylase / glucosamine-1-phosphate N-acetyltransferase: glmU (COXBURSA331_A2151).
Step 4: N-Acetyl-alpha-D-glucosamine 1-phosphate <=> UDP-N-acetyl-alpha-D-glucosamine. UTP + N-Acetyl-alpha-D-glucosamine 1-phosphate <=> Diphosphate + UDP-N-acetyl-alpha-D-glucosamine (R00416, EC 2.7.7.23). Catalysed by bifunctional UDP-N-acetylglucosamine pyrophosphorylase / glucosamine-1-phosphate N-acetyltransferase: glmU.
Step 5: UDP-N-acetyl-alpha-D-glucosamine <=> UDP-N-acetyl-3-(1-carboxyvinyl)-D-glucosamine. Phosphoenolpyruvate + UDP-N-acetyl-alpha-D-glucosamine <=> UDP-N-acetyl-3-(1-carboxyvinyl)-D-glucosamine + Orthophosphate (R00660, EC 2.5.1.7). Catalysed by UDP-N-acetylglucosamine 1-carboxyvinyltransferase: murA (COXBURSA331_A1201).
Step 6: UDP-N-acetyl-3-(1-carboxyvinyl)-D-glucosamine <=> UDP-N-acetylmuramate. UDP-N-acetylmuramate + NAD+ <=> UDP-N-acetyl-3-(1-carboxyvinyl)-D-glucosamine + NADH + H+ (R03191, EC 1.3.1.98). Catalysed by UDP-N-acetylmuramate dehydrogenase: murB (COXBURSA331_A0226). Alternatively: UDP-N-acetylmuramate + NADP+ <=> UDP-N-acetyl-3-(1-carboxyvinyl)-D-glucosamine + NADPH + H+ (R03192, EC 1.3.1.98). Catalysed by UDP-N-acetylmuramate dehydrogenase: murB.

[Methylcitrate cycle (module M00982, complete in this genome)]
Step 1: Oxaloacetate + Propanoyl-CoA <=> 2-Methylcitrate. 2-Methylcitrate + CoA <=> Propanoyl-CoA + Oxaloacetate + H2O (R00931, EC 2.3.3.5). Catalysed by 2-methylcitrate synthase: prpC.
Step 2: 2-Methylcitrate <=> 2-Methyl-trans-aconitate. Reaction R11263. No gene is listed for this step.
Step 3: 2-Methyl-trans-aconitate <=> (Z)-But-2-ene-1,2,3-tricarboxylate. Reaction R11264. No gene is listed for this step.
  Alternative to steps 2-3: 2-Methylcitrate <=> (Z)-But-2-ene-1,2,3-tricarboxylate. 2-Methylcitrate <=> (Z)-But-2-ene-1,2,3-tricarboxylate + H2O (R04424, EC 4.2.1.79). Catalysed by 2-methylcitrate dehydratase: prpD (COXBURSA331_A1032).
Step 4: (Z)-But-2-ene-1,2,3-tricarboxylate <=> (2S,3R)-3-Hydroxybutane-1,2,3-tricarboxylate. (2S,3R)-3-Hydroxybutane-1,2,3-tricarboxylate <=> (Z)-But-2-ene-1,2,3-tricarboxylate + H2O (R04425, EC 4.2.1.99). Catalysed by aconitate hydratase A / 2-methylisocitrate dehydratase: acnA.
Step 5: (2S,3R)-3-Hydroxybutane-1,2,3-tricarboxylate <=> Succinate. (2S,3R)-3-Hydroxybutane-1,2,3-tricarboxylate <=> Pyruvate + Succinate (R00409, EC 4.1.3.30). Catalysed by methylisocitrate lyase: prpB (COXBURSA331_A1177).
Step 6: Succinate <=> Fumarate. Reaction R02164 (sdhA, sdhB, sdhC, sdhD), as in step 8 of module M00009.
Step 7: Fumarate <=> (S)-Malate. Reaction R01082 (fumC), as in step 9 of module M00009.
Step 8: (S)-Malate <=> Oxaloacetate. Reaction R00342 (mdh), as in step 10 of module M00009.

[Pyrimidine deoxyribonucleotide biosynthesis, UDP => dTTP (module M00938, complete in this genome)]
Step 1: UDP <=> dUDP. Reaction R02018 (COXBURSA331_A1736, COXBURSA331_A1737), as in step 7 of module M00053.
Step 2: dUDP <=> dUTP. Reaction R02331 (ndk), as in step 8 of module M00053.
Step 3: dUTP <=> dUMP. dUTP + H2O <=> dUMP + Diphosphate (R02100, EC 3.6.1.23). Catalysed by dUTP diphosphatase: dut (COXBURSA331_A0398).
Step 4: dUMP <=> dTMP. dUMP + 5,10-Methylenetetrahydrofolate <=> Dihydrofolate + dTMP (R02101, EC 2.1.1.45). Catalysed by thymidylate synthase: thyA (COXBURSA331_A1731).
Step 5: dTMP <=> dTDP. ATP + dTMP <=> ADP + dTDP (R02094, EC 2.7.4.9). Catalysed by dTMP kinase: tmk (COXBURSA331_A0608).
Step 6: dTDP <=> dTTP. ATP + dTDP <=> ADP + dTTP (R02093, EC 2.7.4.6). Catalysed by nucleoside-diphosphate kinase: ndk.

[Guanine ribonucleotide biosynthesis, IMP => GDP,GTP (module M00050, complete in this genome)]
Step 1: IMP <=> Xanthosine 5'-phosphate. IMP + NAD+ + H2O <=> Xanthosine 5'-phosphate + NADH + H+ (R01130, EC 1.1.1.205). Catalysed by IMP dehydrogenase: guaB (COXBURSA331_A1495).
Step 2: Xanthosine 5'-phosphate <=> GMP. ATP + Xanthosine 5'-phosphate + Ammonia <=> AMP + Diphosphate + GMP (R01230, EC 6.3.5.2). Catalysed by GMP synthase (glutamine-hydrolysing): COXBURSA331_A1179, guaA (COXBURSA331_A1494). Alternatively: ATP + Xanthosine 5'-phosphate + L-Glutamine + H2O <=> AMP + Diphosphate + GMP + L-Glutamate (R01231, EC 6.3.5.2). Catalysed by GMP synthase (glutamine-hydrolysing): COXBURSA331_A1179, guaA.
Step 3: GMP <=> GDP. ATP + GMP <=> ADP + GDP (R00332, EC 2.7.4.8). Catalysed by guanylate kinase: gmk (COXBURSA331_A0407).
Step 4: GDP <=> GTP. ATP + GDP <=> ADP + GTP (R00330, EC 2.7.4.6). Catalysed by nucleoside-diphosphate kinase: ndk.

[Pyrimidine ribonucleotide biosynthesis, UMP => UDP/UTP,CDP/CTP (module M00052, complete in this genome)]
Step 1: UMP <=> UDP. ATP + UMP <=> ADP + UDP (R00158, EC 2.7.4.22). Catalysed by uridylate kinase: pyrH (COXBURSA331_A1543).
Step 2: UDP <=> UTP. ATP + UDP <=> ADP + UTP (R00156, EC 2.7.4.6). Catalysed by nucleoside-diphosphate kinase: ndk.
Step 3: UTP <=> CTP. ATP + UTP + Ammonia <=> ADP + Orthophosphate + CTP (R00571, EC 6.3.4.2). Catalysed by CTP synthase: pyrG (COXBURSA331_A1872). Alternatively: ATP + UTP + L-Glutamine + H2O <=> ADP + Orthophosphate + CTP + L-Glutamate (R00573, EC 6.3.4.2). Catalysed by CTP synthase: pyrG.
Step 4: CTP <=> CDP. ATP + CDP <=> ADP + CTP (R00570, EC 2.7.4.6). Catalysed by nucleoside-diphosphate kinase: ndk.

[NAD biosynthesis, aspartate => quinolinate => NAD (module M00115, complete in this genome)]
Step 1: L-Aspartate <=> Iminoaspartate. L-Aspartate + Oxygen <=> Iminoaspartate + Hydrogen peroxide (R00481, EC 1.4.3.16). Catalysed by L-aspartate oxidase: nadB (COXBURSA331_A0189).
Step 2: Iminoaspartate <=> Quinolinate. Quinolinate + 2 H2O + Orthophosphate <=> Iminoaspartate + Glycerone phosphate (R04292, EC 2.5.1.72). Catalysed by quinolinate synthase: nadA (COXBURSA331_A0702).
Step 3: Quinolinate <=> Nicotinate D-ribonucleotide. Nicotinate D-ribonucleotide + Diphosphate + CO2 <=> Quinolinate + 5-Phospho-alpha-D-ribose 1-diphosphate (R03348, EC 2.4.2.19). Catalysed by nicotinate-nucleotide pyrophosphorylase (carboxylating): nadC (COXBURSA331_A0184).
Step 4: Nicotinate D-ribonucleotide <=> Deamino-NAD+. ATP + Nicotinate D-ribonucleotide <=> Diphosphate + Deamino-NAD+ (R03005, EC 2.7.7.18). Catalysed by nicotinate-nucleotide adenylyltransferase: nadD (COXBURSA331_A0670).
Step 5: Deamino-NAD+ <=> NAD+. ATP + Deamino-NAD+ + L-Glutamine + H2O <=> AMP + Diphosphate + NAD+ + L-Glutamate (R00257, EC 6.3.5.1). Catalysed by NAD+ synthase (glutamine-hydrolysing): nadE (COXBURSA331_A1093).

[Pentose phosphate pathway, non-oxidative phase, fructose-6P => ribose-5P (module M00007, complete in this genome)]
Step 1: D-Fructose 6-phosphate + D-Glyceraldehyde 3-phosphate <=> D-Erythrose 4-phosphate + D-Xylulose 5-phosphate (R01067, EC 2.2.1.1). Catalysed by transketolase: tkt (COXBURSA331_A1981).
